One subsystem of Lactobacillus sakei strain RI-517 (Tjmoutinho/Lactobacillus), a genome-scale metabolic model of Latilactobacillus sakei: 13 reactions and 13 genes.
The model file names no subsystems; reactions are grouped by the subsystem or pathway that their identifiers have in BiGG, VMH, KEGG or MetaCyc, so a group may be only a fragment of its pathway.

1. ATP:D-ribose 5-phosphotransferase, EC 2.7.1.15
   ATP + D-Ribose <=> ADP + H+ + ribose-5-phosphate  (cytosol)
   Genes: 1599__SBML_DOTDSBML_DOT__peg_._1073

2. ATP:D-ribose-5-phosphate diphosphotransferase, EC 2.7.6.1
   ATP + ribose-5-phosphate <=> AMP + H+ + PRPP  (cytosol)
   Genes: 1599__SBML_DOTDSBML_DOT__peg_._913

3. D-Ribose 1,5-phosphomutase, EC 5.4.2.2, 5.4.2.7
   Ribose 1-phosphate <=> ribose-5-phosphate  (cytosol)
   Genes: 1599__SBML_DOTDSBML_DOT__peg_._1024

4. ATP:2-dehydro-3-deoxy-D-gluconate 6-phosphotransferase, EC 2.7.1.178, 2.7.1.45
   ATP + 2-keto-3-deoxygluconate <=> ADP + H+ + 2-Keto-3-deoxy-6-phosphogluconate  (cytosol)
   Genes: 1599__SBML_DOTDSBML_DOT__peg_._609 or 1599__SBML_DOTDSBML_DOT__peg_._732

5. 2-Deoxy-D-ribose 1-phosphate 1,5-phosphomutase, EC 5.4.2.7
   deoxyribose-1-phosphate <=> deoxyribose-5-phosphate  (cytosol)
   Genes: 1599__SBML_DOTDSBML_DOT__peg_._1024

6. 2-deoxy-D-ribose-5-phosphate acetaldehyde-lyase (D-glyceraldehyde-3-phosphate-forming), EC 4.1.2.4
   deoxyribose-5-phosphate <=> Acetaldehyde + Glyceraldehyde3-phosphate  (cytosol)
   Genes: 1599__SBML_DOTDSBML_DOT__peg_._1025

7. Deoxyribokinase, EC 2.7.1.15
   ADP + H+ + deoxyribose-5-phosphate <=> ATP + Thyminose  (cytosol)
   Genes: 1599__SBML_DOTDSBML_DOT__peg_._1073

8. ATP:D-Gluconate 6-phosphotransferase, EC 2.7.1.12
   ATP + GLCN <=> ADP + H+ + 6-Phospho-D-gluconate  (cytosol)
   Genes: 1599__SBML_DOTDSBML_DOT__peg_._1922 or 1599__SBML_DOTDSBML_DOT__peg_._1922

9. 6-Phospho-D-gluconate:NADP+ 2-oxidoreductase (decarboxylating), EC 1.1.1.351, 1.1.1.44
   NADP + 6-Phospho-D-gluconate => NADPH + CO2 + D-Ribulose5-phosphate  (cytosol)
   Genes: 1599__SBML_DOTDSBML_DOT__peg_._1921 or 1599__SBML_DOTDSBML_DOT__peg_._460

10. D-Ribulose-5-phosphate 3-epimerase, EC 5.1.3.1
   D-Ribulose5-phosphate <=> D-Xylulose5-phosphate  (cytosol)
   Genes: 1599__SBML_DOTDSBML_DOT__peg_._1346

11. D-Xylulose 5-phosphate D-glyceraldehyde-3-phosphate-lyase (adding phosphate; acetyl-phosphate-forming), EC 4.1.2.22, 4.1.2.9
   Phosphate + D-Xylulose5-phosphate => H2O + Glyceraldehyde3-phosphate + Acetylphosphate  (cytosol)
   Genes: 1599__SBML_DOTDSBML_DOT__peg_._1913

12. beta-D-Glucose-6-phosphate:NADP+ 1-oxoreductase, EC 1.1.1.49
   NADP + beta-D-Glucose 6-phosphate <=> NADPH + H+ + 6-phospho-D-glucono-1-5-lactone  (cytosol)
   Genes: 1599__SBML_DOTDSBML_DOT__peg_._1171

13. 6-Phospho-D-glucono-1,5-lactone lactonohydrolase, EC 3.1.1.31
   H2O + 6-phospho-D-glucono-1-5-lactone => H+ + 6-Phospho-D-gluconate  (cytosol)
   Genes: 1599__SBML_DOTDSBML_DOT__peg_._582

Subsystem: Pentose phosphate pathway